# Starch and sucrose metabolism - Pedobacter sp. D749
KEGG pathway pev00500
Organism: Pedobacter sp. D749 (Prokaryotes > Bacteria > Bacteroidota > Pedobacter)
The steps and any description are KEGG's general ones. This genome's genes are matched to them by orthology.
Only part of this genome's gene assignments is listed here.
Class: Metabolism > Carbohydrate metabolism

Trehalose biosynthesis, D-glucose-1P => trehalose (module M00565, partly present):
1. D-Glucose 1-phosphate => ADP-glucose. Reaction R00948.
2. ADP-glucose => Amylose. ADP-glucose + Amylose <=> ADP + Amylose (R02421, EC 2.4.1.21). Catalysed by starch synthase: KYH19_18925.
3. Amylose <=> Starch (R02110, EC 2.4.1.18). Catalysed by 1,4-alpha-glucan branching enzyme: glgB (KYH19_02055).
4. Starch => Maltodextrin. Reaction R11261.
5. Maltodextrin <=> 1-alpha-D-[(1->4)-alpha-D-Glucosyl](n-1)-alpha-D-glucopyranoside. Reaction R01824.
6. 1-alpha-D-[(1->4)-alpha-D-Glucosyl](n-1)-alpha-D-glucopyranoside => alpha,alpha-Trehalose. 1-alpha-D-[(1->4)-alpha-D-Glucosyl](n-1)-alpha-D-glucopyranoside + H2O <=> alpha,alpha-Trehalose + Maltodextrin (R11256, EC 3.2.1.141). Catalysed by maltooligosyltrehalose trehalohydrolase: treZ (KYH19_14985).

Further reactions:
  D-Glucose => D-Glucose 6-phosphate. ATP + D-Glucose <=> ADP + D-Glucose 6-phosphate (R00299, EC 2.7.1.2). Catalysed by glucokinase: KYH19_04840.
  alpha,alpha-Trehalose => D-Glucose. alpha,alpha-Trehalose + H2O <=> 2 D-Glucose (R00010, EC 3.2.1.28). Catalysed by alpha,alpha-trehalase: treF (KYH19_22855).
  D-Glucose 6-phosphate <=> D-Fructose 6-phosphate (R00771, EC 5.3.1.9). Catalysed by glucose-6-phosphate isomerase: pgi (KYH19_17165).
  UDP-glucose + D-Glucose 6-phosphate => alpha,alpha'-Trehalose 6-phosphate. UDP-glucose + alpha-D-Glucose 6-phosphate <=> UDP + alpha,alpha'-Trehalose 6-phosphate (R02737, EC 2.4.1.15). Catalysed by trehalose 6-phosphate synthase/phosphatase: KYH19_03815.
  alpha,alpha'-Trehalose 6-phosphate => alpha,alpha-Trehalose. alpha,alpha'-Trehalose 6-phosphate + H2O <=> alpha,alpha-Trehalose + Orthophosphate (R02778, EC 3.1.3.12). Catalysed by trehalose 6-phosphate synthase/phosphatase: KYH19_03815.
  Cellulose => Cellodextrin. Cellulose + H2O <=> Cellulose + Cellodextrin (R11307, EC 3.2.1.4). Catalysed by endoglucanase: KYH19_15055.
  Cellodextrin <=> Cellobiose (R11308, EC 3.2.1.4). Catalysed by endoglucanase: KYH19_15055.
  Starch <=> Dextrin + Maltose (R02112, EC 3.2.1.1). Catalysed by alpha-amylase: KYH19_13255.
  Maltodextrin => Maltose. Maltodextrin + H2O <=> Maltose (R11262, EC 3.2.1.1). Catalysed by alpha-amylase: KYH19_13255.
  Sucrose => D-Glucose + D-Fructose. Sucrose + H2O <=> D-Fructose + D-Glucose (R00801, EC 3.2.1.26). Catalysed by beta-fructofuranosidase: KYH19_03585.
  Sucrose 6-phosphate => D-Fructose + D-Glucose 6-phosphate. Sucrose 6-phosphate + H2O <=> D-Fructose + D-Glucose 6-phosphate (R03921, EC 3.2.1.26). Catalysed by beta-fructofuranosidase: KYH19_03585.

Modules complete in this genome:
  Glycogen biosynthesis, glucose-1P => glycogen/starch (M00854)
